photoautotrophy (WiFuchs/cvmax): Folate biosynthesis
Organism: an organism or community that the file does not name
7 reactions and 5 genes.
The model file names no subsystems; reactions are grouped by the subsystem or pathway that their identifiers have in BiGG, VMH, KEGG or MetaCyc, so a group may be only a fragment of its pathway.

reaction | equation | compartment | EC | gene rule | PMID
10-Formyltetrahydrofolate:L-glutamate ligase (ADP-forming) | 10-Formyltetrahydrofolate + ATP + L-Glutamate -> 10-Formyltetrahydrofolyl L-glutamate + ADP + Phosphate | mitochondrion | 6.3.2.17 | genemark_Scaffold_89-abinit-gene-0.34 or maker_Scaffold_2187-snap-gene-0.47 | -
Dihydrofolate:NAD+ oxidoreductase | Folate + H+ + Nicotinamide adenine dinucleotide - reduced -> 7,8-Dihydrofolate + Nicotinamide adenine dinucleotide | cytoplasm | 1.5.1.3 | maker_Scaffold_2594-augustus-gene-0.16 | -
2-Amino-4-hydroxy-6-hydroxymethyl-7,8-dihydropteridine:4-aminobenzoate 2-amino-4-hydroxydihydropteridine-6-methenyltransferase | 2-Amino-4-hydroxy-6-hydroxymethyl-7,8-dihydropteridine + 4-Aminobenzoate -> Dihydropteroate + H2O | cytoplasm | - | - | -
gamma-glutamyl hydrolase | H2O + Tetrahydrofolyl-[Glu](2) -> L-Glutamate + H+ + 5,6,7,8-Tetrahydrofolate | cytoplasm | 3.4.17.11 | maker_Scaffold_1600-augustus-gene-0.4 or maker_Scaffold_374-snap-gene-0.188 | -
10-Formyltetrahydrofolate:L-glutamate ligase (ADP-forming) | 10-Formyltetrahydrofolate + ATP + L-Glutamate -> 10-Formyltetrahydrofolyl L-glutamate + ADP + Phosphate | cytoplasm | 6.3.2.17 | maker_Scaffold_2187-snap-gene-0.47 or genemark_Scaffold_89-abinit-gene-0.34 | -
5,6,7,8-Tetrahydrofolate:NAD+ oxidoreductase | Folate + 2 H+ + 2 Nicotinamide adenine dinucleotide - reduced -> 2 Nicotinamide adenine dinucleotide + 5,6,7,8-Tetrahydrofolate | cytoplasm | 1.5.1.3 | maker_Scaffold_2594-augustus-gene-0.16 | -
5,6,7,8-Tetrahydrofolate:NADP+ oxidoreductase | Folate + 2 H+ + 2 Nicotinamide adenine dinucleotide phosphate - reduced -> 2 Nicotinamide adenine dinucleotide phosphate + 5,6,7,8-Tetrahydrofolate | cytoplasm | 1.5.1.3 | maker_Scaffold_2594-augustus-gene-0.16 | -

Genes: maker_Scaffold_2187-snap-gene-0.47, genemark_Scaffold_89-abinit-gene-0.34, maker_Scaffold_2594-augustus-gene-0.16, maker_Scaffold_1600-augustus-gene-0.4, maker_Scaffold_374-snap-gene-0.188